ZS_bin_17_pep (JianfengLiu1/Biohydrogen_GEMs_iMeta): Cofactor and Prosthetic Group Metabolism
Organism: an organism or community that the file does not name
17 reactions and 8 genes.
The model file names no subsystems; reactions are grouped by the subsystem or pathway that their identifiers have in BiGG, VMH, KEGG or MetaCyc, so a group may be only a fragment of its pathway.

1. Aminopyrimidine aminohydrolase (AMPAH)
   H2O + Thiamin => 4-Amino-5-hydroxymethyl-2-methylpyrimidine + 4-Methyl-5-(2-hydroxyethyl)-thiazole + H+  (cytosol)

2. ATP:GTP 3'-diphosphotransferase (GTPDPK_1), EC 2.7.6.5
   ATP + GTP => AMP + Guanosine 3'-diphosphate 5'-triphosphate + H+  (cytosol)
   Genes: ZS_bin_17_GM001516

3. 6-hydroxymethyl-dihydropterin pyrophosphokinase (HPPK2_1)
   6-hydroxymethyl dihydropterin + ATP => 6-hydroxymethyl-dihydropterin pyrophosphate + AMP + H+  (cytosol)

4. Lipoate-ATP adenylate transferase (LIPATPT_2)
   ATP + H+ + Lipoate => Lipoyl-AMP + Diphosphate  (cytosol)
   Genes: ZS_bin_17_GM001189

5. Nicotinamide ribonucleotide phosphohydrolase (NMNHYD_1)
   H2O + NMN => Phosphate + N Ribosylnicotinamide  (cytosol)
   Genes: ZS_bin_17_GM000529

6. Nucleotide phosphatase (NP1_1)
   Nicotinate D-ribonucleoside + Phosphate <=> Nicotinate + Alpha-D-Ribose 1-phosphate + H+  (cytosol)

7. Staphyloferrin A Mediated Iron Acquisition (SMIA1)
   Fe2+ + Staphyloferrin A <=> Iron bound extracellular staphyloferrin A  (extracellular space)
   Genes: ZS_bin_17_GM000453

8. Staphyloferrin B Mediated Iron Acquisition (SMIB1)
   Fe2+ + Staphyloferrin B <=> Iron bound extracellular staphyloferrin B  (extracellular space)
   Genes: ZS_bin_17_GM000453

9. Hydrogen peroxide reductase (thioredoxin) (THIORDXi), EC 1.11.1.15, 1.11.1.16
   Hydrogen peroxide + Reduced thioredoxin => 2 H2O + Oxidized thioredoxin  (cytosol)
   Genes: ZS_bin_17_GM001061 or ZS_bin_17_GM001077 or (ZS_bin_17_GM001061 and ZS_bin_17_GM001077)

10. GTP cyclohydrolase II (GTPCII_1)
   GTP + 3 H2O => 2 5 Diamino 6 hydroxy 4 5 phosphoribosylamino pyrimidine + Formate + H+ + Diphosphate  (cytosol)

11. Pantothenate synthase (PANTS_1)
   Beta-Alanine + ATP + (R)-Pantoate => (R)-Pantothenate + AMP + Diphosphate  (cytosol)

12. Pantothenate kinase (PNTK_1)
   ATP + (R)-Pantothenate => D-4'-Phosphopantothenate + ADP  (cytosol)

13. Thiazole phosphate synthesis (THZPSN_1)
   ATP + L-Cysteine + 1-deoxy-D-xylulose 5-phosphate + L-Tyrosine => 4-Hydroxy-benzyl alcohol + 4-Methyl-5-(2-phosphoethyl)-thiazole + L-Alanine + AMP + CO2 + H2O + Diphosphate  (cytosol)

14. Dephospho-CoA kinase (DPCOAK_1)
   ATP + Dephospho-CoA => ADP + CoA  (cytosol)

15. Glycine-cleavage complex (GCCa_1)
   GcvH N6-(lipoyl)lysine + Glycine + H+ => CO2 + S-Aminomethyldihydrolipoylprotein (gcvH)  (cytosol)
   Genes: ZS_bin_17_GM001317

16. Glycine cleavage complex (GCCb_1)
   S-Aminomethyldihydrolipoylprotein (gcvH) + 5,6,7,8-Tetrahydrofolate => Dihydrolipolprotein (gcvH) + 5,10-Methylenetetrahydrofolate + Ammonium  (cytosol)
   Genes: ZS_bin_17_GM001317 and ZS_bin_17_GM001520

17. Glycine-cleavage complex (GCCc_1)
   Dihydrolipolprotein (gcvH) + NAD+ <=> GcvH N6-(lipoyl)lysine + H+ + NADH  (cytosol)
   Genes: ZS_bin_17_GM001317